One subsystem of Path2Models BMID000000140627, a genome-scale metabolic model of Buchnera aphidicola str. Ua (Uroleucon ambrosiae): 1 reaction and 1 gene.
The model assigns no subsystems; reactions are grouped by the KEGG pathway of their KEGG reaction, so a group may be only a fragment of its pathway. Arrows are two-way because the pipeline did not curate directions.

reaction | equation | compartment | EC | gene rule | PMID
Palmitoyl-CoA hydrolase | H2O + palmitoyl-CoA <-> H(+) + palmitate + CoA | intracellular | 3.1.2.2, 3.1.2.22 | BUAMB_255 | -

Subsystem: Fatty acid elongation